thiamine diphosphate biosynthesis IV (eukaryotes) in an organism or community that the file does not name
Subsystem of filtered-Reactions.tbl (DriesClose/Validation-PaRMMoSaHN), a genome-scale metabolic model of an organism or community that the file does not name. It holds 4 reactions and 1 gene.

- ATP + Thiamin => H+ + TPP + AMP in the cytosol. ATP:thiamine diphosphotransferase (EC 2.7.6.2), no gene assigned. KEGG R00619; MetaNetX MNXR104886.
- TPP + ATP => ADP + Thiamin triphosphate in the cytosol. ATP:thiamine-diphosphate phosphotransferase (EC 2.7.6.2), no gene assigned. KEGG R00616; MetaNetX MNXR104888.
- 4-Methyl-5--2-phosphoethyl-thiazole + 4-Amino-2-methyl-5-diphosphomethylpyrimidine => PPi + Thiamine phosphate in the cytosol. 2-methyl-4-amino-5-hydroxymethylpyrimidine-diphosphate:4-methyl-5-(2-phosphoethyl)-thiazole 2-methyl-4-aminopyridine-5-methenyltransferase (EC 2.5.1.3), encoded by MAHDIM_07205. KEGG R03223; MetaNetX MNXR104908.
- H+ + 4-Amino-2-methyl-5-diphosphomethylpyrimidine + 2-(2-Carboxy-4-methylthiazol-5-yl)ethyl phosphate => PPi + CO2 + Thiamine phosphate in the cytosol. thiamine-phosphate diphosphorylase (EC 2.5.1.3), encoded by MAHDIM_07205.